1262910.0 (lanl/friendlyNets): Reactions with no subsystem (part 1 of 2)
Organism: Oscillibacter sp. CAG:155
188 reactions and 130 genes.

reaction | equation | compartment | EC | gene rule | PMID
rxn13783_c0: DNA replication | => DNA replication | cytosol | - | (CDC68179.1 and CDC74296.1 and (CDC70726.1 or CDC72362.1) and (CDC67941.1 or CDC72111.1) and CDC73975.1 and CDC67895.1 and CDC68437.1 and CDC74067.1 and CDC72750.1 and CDC67896.1 and CDC73974.1 and CDC74297.1 and (CDC73084.1 or CDC71662.1 or CDC71665.1 or CDC72909.1) and CDC70935.1) or CDC72792.1 or CDC69083.1 | -
bio1: biomass | 0.00719528 Siroheme + 0.00719528 Calomide + 0.00719528 Mn2+ + 0.0544956 L-Tryptophan + 0.00309563 glycerol teichoic acid (n=45), linked, unsubstituted + 0.0251172 Phosphatidylglycerol dioctadecanoyl + 0.00719528 Sulfate + 0.00309563 Stearoyllipoteichoic acid (n=24), linked, glucose substituted + 0.0251172 phosphatidylethanolamine dioctadecanoyl + 0.00719528 Heme + 0.0251172 Stearoylcardiolipin (B. subtilis) + 0.00309563 glycerol teichoic acid (n=45), linked, D-ala substituted + 0.00309563 tcam + 0.00719528 Ca2+ + 0.00309563 Stearoyllipoteichoic acid (n=24), linked, D-alanine substituted + 0.00719528 Cl- + 0.00719528 5-Methyltetrahydrofolate + 0.00309563 glycerol teichoic acid (n=45), linked, glucose substituted + 0.00719528 2-Demethylmenaquinone 8 + 0.0116907 dGTP + 0.00719528 S-Adenosyl-L-methionine + 0.409331 Glycine + 0.176189 L-Phenylalanine + RNA transcription + Protein biosynthesis + 0.161028 L-Proline + 0.00719528 Tetrahydrofolate + 0.00719528 FAD + 0.0151845 TTP + 0.0424026 GTP + 0.11104 L-Tyrosine + 0.186842 L-Threonine + 0.00309563 Stearoyllipoteichoic acid (n=24), linked, unsubstituted + 0.267561 L-Alanine + 0.0261242 CTP + 0.261005 L-Glutamine + 41.2914 ATP + 0.00719528 NADP + 0.056954 L-Cysteine + 0.00719528 Fe2+ + 0.00719528 BIOT + 0.193398 L-Arginine + 0.00719528 Putrescine + 0.34746 L-Leucine + 0.00719528 UDP-N-acetylglucosamine + 0.00719528 CoA + 0.00719528 ACP + 0.00719528 Spermidine + 0.00309563 Stearoyllipoteichoic acid (n=24), linked, N-acetyl-D-glucosamine + 0.148326 L-Aspartate + 0.00719528 TPP + 0.00719528 Mg + 0.00309563 Bactoprenyl diphosphate + 0.00719528 NAD + DNA replication + 0.261005 L-Glutamate + 0.00309563 Peptidoglycan polymer (n subunits) + 0.0151845 dATP + 0.00719528 FMN + 0.00719528 K+ + 0.216753 L-Serine + 0.00719528 GSH + 0.00719528 Zn2+ + 0.00719528 Menaquinone 8 + 0.307716 L-Valine + 0.148326 L-Asparagine + 41.257 H+ + 0.0819482 L-Histidine + 0.113498 L-Methionine + 0.0116907 dCTP + 0.00719528 Riboflavin + 0.270429 L-Isoleucine + 0.0282247 UTP + 0.00719528 fe3 + 0.323695 L-Lysine + 0.00719528 10-Formyltetrahydrofolate + 0.00719528 Ubiquinone-8 + 0.00719528 Co2+ + 0.00719528 Cu2+ + 0.00719528 Pyridoxal phosphate => 0.00719528 Cobinamide + 0.00719528 apo-ACP + 0.00719528 Dimethylbenzimidazole + Biomass + 41.2498 Phosphate + 41.257 ADP + 0.0123825 Peptidoglycan polymer (n-1 subunits) + 45.354 H2O + 0.184897 PPi | cytosol | - | - | -
rxn10199_c0: Peptidoglycan subunit synthesis | Peptidoglycan polymer (n-1 subunits) + Undecaprenyl-diphospho-N-acetylmuramoyl--N-acetylglucosamine-L-ala-D-glu-meso-2-6-diaminopimeloyl-D-ala-D-ala <=> Bactoprenyl diphosphate + Peptidoglycan polymer (n subunits) | cytosol | - | CDC73998.1 | -
rxn10195_c0: Teichoic acid (glucose substituted) export | Prenol-45n teichoic acid-glucose substituted + Peptidoglycan polymer (n-1 subunits) => H+ + Undecaprenylphosphate + glycerol teichoic acid (n=45), linked, glucose substituted | cytosol | 3.6.3.40 | - | -
rxn10194_c0: Teichoic acid (unsubstituted) export | Prenol-45n teichoic acid + Peptidoglycan polymer (n-1 subunits) => H+ + Undecaprenylphosphate + glycerol teichoic acid (n=45), linked, unsubstituted | cytosol | 3.6.3.40 | - | -
rxn10196_c0: Teichoic acid (D-alanine substituted) export | Prenol-45n teichoic acid-alanine substituted + Peptidoglycan polymer (n-1 subunits) => H+ + Undecaprenylphosphate + glycerol teichoic acid (n=45), linked, D-ala substituted | cytosol | 3.6.3.40 | - | -
rxn12637_c0: aminopeptidase | H2O + gly-asp-L <=> Glycine + L-Aspartate | cytosol | 3.4.13.18 | CDC73400.1 or CDC70945.1 or CDC73924.1 | -
rxn12846_c0: Gly-Phe aminopeptidase | Gly-Phe + H2O <=> L-Phenylalanine + Glycine | cytosol | 3.4.11.2 | CDC73400.1 or CDC70945.1 or CDC73924.1 | -
rxn12641_c0: aminopeptidase | H2O + L-alanylglycine <=> L-Alanine + Glycine | cytosol | 3.4.13.18 | CDC73400.1 or CDC70945.1 or CDC73924.1 | -
rxn12847_c0: Gly-Try aminopeptidase | Gly-Tyr + H2O <=> Glycine + L-Tyrosine | cytosol | 3.4.11.2 | CDC73400.1 or CDC70945.1 or CDC73924.1 | -
rxn12646_c0: aminopeptidase | Gly-Gln + H2O <=> Glycine + L-Glutamine | cytosol | 3.4.13.18 | CDC73400.1 or CDC70945.1 or CDC73924.1 | -
rxn12844_c0: Gly-Cys aminopeptidase | Gly-Cys + H2O <=> Glycine + L-Cysteine | cytosol | 3.4.11.2 | CDC73400.1 or CDC70945.1 or CDC73924.1 | -
rxn12634_c0: methionyl aminopeptidase | gly-glu-L + H2O <=> L-Glutamate + Glycine | cytosol | - | CDC73400.1 or CDC70945.1 or CDC73924.1 | -
rxn01210_c0: 10-Formyltetrahydrofolate:L-glutamate ligase (ADP-forming) | 10-Formyltetrahydrofolate + ATP + L-Glutamate => 10-Formyl-THF-L-glutamate + ADP + Phosphate + H+ | cytosol | 6.3.2.12, 6.3.2.17 | CDC69568.1 and CDC69568.1 | -
rxn12640_c0: methionyl aminopeptidase | H2O + ala-L-glu-L <=> L-Glutamate + L-Alanine | cytosol | - | CDC73400.1 or CDC70945.1 or CDC73924.1 | -
rxn12644_c0: methionyl aminopeptidase | H2O + ala-L-Thr-L <=> L-Threonine + L-Alanine | cytosol | - | CDC73400.1 or CDC70945.1 or CDC73924.1 | -
rxn12639_c0: aminopeptidase | Ala-Gln + H2O <=> L-Alanine + L-Glutamine | cytosol | 3.4.13.18 | CDC73400.1 or CDC70945.1 or CDC73924.1 | -
rxn12633_c0: aminopeptidase | H2O + ala-L-asp-L <=> L-Alanine + L-Aspartate | cytosol | 3.4.13.18 | CDC73400.1 or CDC70945.1 or CDC73924.1 | -
rxn12642_c0: aminopeptidase | Ala-His + H2O <=> L-Alanine + L-Histidine | cytosol | 3.4.13.18 | CDC73400.1 or CDC70945.1 or CDC73924.1 | -
rxn12636_c0: methionyl aminopeptidase | met-L-ala-L + H2O + H+ <=> L-Alanine + L-Methionine | cytosol | - | CDC73400.1 or CDC70945.1 or CDC73924.1 | -
rxn12635_c0: aminopeptidase | H2O + Gly-Met <=> Glycine + L-Methionine | cytosol | 3.4.13.18 | CDC73400.1 or CDC70945.1 or CDC73924.1 | -
rxn12845_c0: Gly-Leu aminopeptidase | Gly-Leu + H2O <=> Glycine + L-Leucine | cytosol | 3.4.11.2 | CDC73400.1 or CDC70945.1 or CDC73924.1 | -
rxn12645_c0: methionyl aminopeptidase | H2O + gly-asn-L <=> Glycine + L-Asparagine | cytosol | - | CDC73400.1 or CDC70945.1 or CDC73924.1 | -
rxn08807_c0: Lysophospholipase L1 (2-acylglycerophosphoethanolamine, n-C16:1) (periplasm) | 1-Acyl-sn-glycero-3-phosphoethanolamine hexadec-9-enoyl + H2O <=> Glycerophosphoethanolamine + hexadecenoate + H+ | cytosol | 3.1.1.5 | CDC67946.1 | -
rxn08838_c0: Lysophospholipase L2 (2-acylglycerophosphoethanolamine, n-C12:0) | 2-Acyl-sn-glycero-3-phosphoethanolamine dodecanoyl + H2O <=> H+ + Glycerophosphoethanolamine + ddca | cytosol | 3.1.1.5 | CDC67946.1 | -
rxn08809_c0: Lysophospholipase L1 (2-acylglycerophosphoethanolamine, n-C18:1) (periplasm) | L-2-Lysophosphatidylethanolamine + H2O <=> H+ + Glycerophosphoethanolamine + octadecenoate | cytosol | 3.1.1.5 | CDC67946.1 | -
rxn08841_c0: Lysophospholipase L2 (2-acylglycerophosphoethanolamine, n-C16:0) | 2-Acyl-sn-glycero-3-phosphoethanolamine (n-C16:0) + H2O <=> Palmitate + H+ + Glycerophosphoethanolamine | cytosol | 3.1.1.5 | CDC67946.1 | -
rxn08799_c0: Lysophospholipase L1 (2-acylglycerophosphotidate, n-C16:0) (periplasm) | 1-hexadecanoyl-sn-glycerol 3-phosphate + H2O <=> 2 H+ + Glycerol-3-phosphate + Palmitate | cytosol | 3.1.1.5 | CDC67946.1 | -
rxn10262_c0: isopentadecanoyl-CDPdiacylglycerol:sn-glycerol-3-phosphate 3-phosphatidyltransferase | Glycerol-3-phosphate + CDP-1,2-diisopentadecanoylglycerol <=> Diisopentadecanoylphosphatidylglycerophosphate + CMP | cytosol | 2.7.8.5 | CDC68391.1 | -
rxn08817_c0: Lysophospholipase L2 (2-acylglycerophosphotidate, n-C12:0) | 2-dodecanoyl-sn-glycerol 3-phosphate + H2O <=> ddca + 2 H+ + Glycerol-3-phosphate | cytosol | 3.1.1.5 | CDC67946.1 | -
rxn08796_c0: Lysophospholipase L1 (2-acylglycerophosphotidate, n-C12:0) (periplasm) | 1-dodecanoyl-sn-glycerol 3-phosphate + H2O <=> H+ + Glycerol-3-phosphate + ddca | cytosol | 3.1.1.5 | CDC67946.1 | -
rxn08823_c0: Lysophospholipase L2 (2-acylglycerophosphotidate, n-C18:1) | 2-octadec-11-enoyl-sn-glycerol 3-phosphate + H2O <=> octadecenoate + 2 H+ + Glycerol-3-phosphate | cytosol | 3.1.1.5 | CDC67946.1 | -
rxn08802_c0: Lysophospholipase L1 (2-acylglycerophosphotidate, n-C18:1) (periplasm) | 1-octadec-11-enoyl-sn-glycerol 3-phosphate + H2O <=> 2 H+ + Glycerol-3-phosphate + octadecenoate | cytosol | 3.1.1.5 | CDC67946.1 | -
rxn10263_c0: anteisopentadecanoyl-CDPdiacylglycerol:sn-glycerol-3-phosphate 3-phosphatidyltransferase | CDP-1,2-dianteisopentadecanoylglycerol + Glycerol-3-phosphate <=> Dianteisopentadecanoylphosphatidylglycerophosphate + CMP | cytosol | 2.7.8.5 | CDC68391.1 | -
rxn09111_c0: Phosphatidylglycerol synthase (n-C16:0) | CDP-1,2-dihexadecanoylglycerol + Glycerol-3-phosphate <=> Phosphatidylglycerophosphate dihexadecanoyl + CMP | cytosol | 2.7.8.5 | CDC68391.1 | -
rxn09114_c0: Phosphatidylglycerol synthase (n-C18:1) | CDP-1,2-dioctadec-11-enoylglycerol + Glycerol-3-phosphate <=> Phosphatidylglycerophosphate dioctadec-11-enoyl + CMP | cytosol | 2.7.8.5 | CDC68391.1 | -
rxn08822_c0: Lysophospholipase L2 (2-acylglycerophosphotidate, n-C18:0) | 2-octadecanoyl-sn-glycerol 3-phosphate + H2O <=> ocdca + 2 H+ + Glycerol-3-phosphate | cytosol | 3.1.1.5 | CDC67946.1 | -
rxn08801_c0: Lysophospholipase L1 (2-acylglycerophosphotidate, n-C18:0) (periplasm) | 1-octadecanoyl-sn-glycerol 3-phosphate + H2O <=> H+ + Glycerol-3-phosphate + ocdca | cytosol | 3.1.1.5 | CDC67946.1 | -
rxn10264_c0: isohexadecanoyl-CDPdiacylglycerol:sn-glycerol-3-phosphate 3-phosphatidyltransferase | Glycerol-3-phosphate + CDP-1,2-diisohexadecanoylglycerol <=> Diisohexadecanoylphosphatidylglycerophosphate + CMP | cytosol | 2.7.8.5 | CDC68391.1 | -
rxn08821_c0: Lysophospholipase L2 (2-acylglycerophosphotidate, n-C16:1) | 2-hexadec-9-enoyl-sn-glycerol 3-phosphate + H2O <=> 2 H+ + Glycerol-3-phosphate + hexadecenoate | cytosol | 3.1.1.5 | CDC67946.1 | -
rxn08546_c0: glycerol-3-phosphate acyltransferase (C12:0) | Glycerol-3-phosphate + Dodecanoyl-ACP => ACP + 1-dodecanoyl-sn-glycerol 3-phosphate | cytosol | 2.3.1.15 | CDC68184.1 or CDC72997.1 | -
rxn08017_c0: acyl-[acyl-carrier-protein] synthetase  (n-C16:1) | ATP + ACP + hexadecenoate => Hexadecenoyl-ACP + PPi + AMP + 2 H+ | cytosol | 6.2.1.20 | CDC68184.1 or CDC72997.1 | -
rxn08020_c0: laurate-[acyl-carrier-protein] ligase | ATP + ddca + ACP => PPi + AMP + H+ + Dodecanoyl-ACP | cytosol | 6.2.1.20 | CDC68184.1 or CDC72997.1 | -
rxn08015_c0: acyl-[acyl-carrier-protein] synthetase  (n-C14:1) | ATP + ACP + tetradecenoate => PPi + AMP + 2 H+ + Tetradecenoyl-ACP | cytosol | 6.2.1.20 | CDC68184.1 or CDC72997.1 | -
rxn08548_c0: glycerol-3-phosphate acyltransferase (C14:1) | Tetradecenoyl-ACP + 2 H+ + Glycerol-3-phosphate => ACP + 1-tetradec-7-enoyl-sn-glycerol 3-phosphate | cytosol | 2.3.1.15 | CDC68184.1 or CDC72997.1 | -
rxn08798_c0: Lysophospholipase L1 (2-acylglycerophosphotidate, n-C14:1) (periplasm) | 1-tetradec-7-enoyl-sn-glycerol 3-phosphate + H2O => tetradecenoate + 2 H+ + Glycerol-3-phosphate | cytosol | 3.1.1.5 | CDC67946.1 | -
rxn09113_c0: Phosphatidylglycerol synthase (n-C18:0) | Glycerol-3-phosphate + CDP-1,2-dioctadecanoylglycerol <=> Phosphatidylglycerophosphate dioctadecanoyl + CMP | cytosol | 2.7.8.5 | CDC68391.1 | -
rxn09106_c0: phosphatidylglycerol phosphate phosphatase (n-C18:0) | H2O + Phosphatidylglycerophosphate dioctadecanoyl => Phosphate + H+ + Phosphatidylglycerol dioctadecanoyl | cytosol | 3.1.3.27 | - | -
rxn10336_c0: stearoyl-cardiolipin synthase | 2 Phosphatidylglycerol dioctadecanoyl => Glycerol + Stearoylcardiolipin (B. subtilis) | cytosol | - | - | -
rxn08820_c0: Lysophospholipase L2 (2-acylglycerophosphotidate, n-C16:0) | 2-hexadecanoyl-sn-glycerol 3-phosphate + H2O <=> 2 H+ + Glycerol-3-phosphate + Palmitate | cytosol | 3.1.1.5 | CDC67946.1 | -
rxn09110_c0: Phosphatidylglycerol synthase (n-C14:1) | Glycerol-3-phosphate + CDP-1,2-ditetradec-7-enoylglycerol <=> Phosphatidylglycerophosphate ditetradec-7-enoyl + CMP | cytosol | 2.7.8.5 | CDC68391.1 | -
rxn08818_c0: Lysophospholipase L2 (2-acylglycerophosphotidate, n-C14:0) | 2-tetradecanoyl-sn-glycerol 3-phosphate + H2O <=> 2 H+ + Glycerol-3-phosphate + Myristic acid | cytosol | 3.1.1.5 | CDC67946.1 | -
rxn10260_c0: anteisoheptadecanoyl-CDPdiacylglycerol:sn-glycerol-3-phosphate 3-phosphatidyltransferase | Glycerol-3-phosphate + CDP-1,2-dianteisoheptadecanoylglycerol <=> Dianteisoheptadecanoylphosphatidylglycerophosphate + CMP | cytosol | 2.7.8.5 | CDC68391.1 | -
rxn09109_c0: Phosphatidylglycerol synthase (n-C14:0) | CDP-1,2-ditetradecanoylglycerol + Glycerol-3-phosphate <=> Phosphatidylglycerophosphate ditetradecanoyl + CMP | cytosol | 2.7.8.5 | CDC68391.1 | -
rxn10259_c0: isoheptadecanoyl-CDPdiacylglycerol:sn-glycerol-3-phosphate 3-phosphatidyltransferase | CDP-1,2-diisoheptadecanoylglycerol + Glycerol-3-phosphate <=> Diisoheptadecanoylphosphatidylglycerophosphate + CMP | cytosol | 2.7.8.5 | CDC68391.1 | -
rxn08549_c0: glycerol-3-phosphate acyltransferase (C16:0) | Palmitoyl-ACP + 2 H+ + Glycerol-3-phosphate => ACP + 1-hexadecanoyl-sn-glycerol 3-phosphate | cytosol | 2.3.1.15 | CDC68184.1 or CDC72997.1 | -
rxn08800_c0: Lysophospholipase L1 (2-acylglycerophosphotidate, n-C16:1) (periplasm) | 1-hexadec-9-enoyl-sn-glycerol 3-phosphate + H2O <=> 2 H+ + Glycerol-3-phosphate + hexadecenoate | cytosol | 3.1.1.5 | CDC67946.1 | -
rxn10261_c0: isotetradecanoyl-CDPdiacylglycerol:sn-glycerol-3-phosphate 3-phosphatidyltransferase | Glycerol-3-phosphate + CDP-1,2-diisotetradecanoylglycerol <=> Diisotetradecanoylphosphatidylglycerophosphate + CMP | cytosol | 2.7.8.5 | CDC68391.1 | -
rxn08797_c0: Lysophospholipase L1 (2-acylglycerophosphotidate, n-C14:0) (periplasm) | H2O + 1-tetradecanoyl-sn-glycerol 3-phosphate <=> H+ + Glycerol-3-phosphate + Myristic acid | cytosol | 3.1.1.5 | CDC67946.1 | -
rxn09108_c0: Phosphatidylglycerol synthase (n-C12:0) | Glycerol-3-phosphate + CDP-1,2-didodecanoylglycerol <=> Phosphatidylglycerophosphate didodecanoyl + CMP | cytosol | 2.7.8.5 | CDC68391.1 | -
rxn09112_c0: Phosphatidylglycerol synthase (n-C16:1) | Glycerol-3-phosphate + CDP-1,2-dihexadec-9-enoylglycerol <=> Phosphatidylglycerophosphate dihexadec-9-enoyl + CMP | cytosol | 2.7.8.5 | CDC68391.1 | -
rxn08839_c0: Lysophospholipase L2 (2-acylglycerophosphoethanolamine, n-C14:0) | 2-Acyl-sn-glycero-3-phosphoethanolamine tetradecanoyl + H2O <=> Myristic acid + H+ + Glycerophosphoethanolamine | cytosol | 3.1.1.5 | CDC67946.1 | -
rxn08844_c0: Lysophospholipase L2 (2-acylglycerophosphoethanolamine, n-C18:1) | 2-Acyl-sn-glycero-3-phosphoethanolamine octadec-11-enoyl + H2O <=> H+ + Glycerophosphoethanolamine + octadecenoate | cytosol | 3.1.1.5 | CDC67946.1 | -
rxn08843_c0: Lysophospholipase L2 (2-acylglycerophosphoethanolamine, n-C18:0) | 2-Acyl-sn-glycero-3-phosphoethanolamine (n-C18:0) + H2O <=> H+ + Glycerophosphoethanolamine + ocdca | cytosol | 3.1.1.5 | CDC67946.1 | -
rxn08804_c0: Lysophospholipase L1 (2-acylglycerophosphoethanolamine, n-C14:0) (periplasm) | 1-Acyl-sn-glycero-3-phosphoethanolamine tetradecanoyl + H2O <=> H+ + Glycerophosphoethanolamine + Myristic acid | cytosol | 3.1.1.5 | CDC67946.1 | -
rxn08803_c0: Lysophospholipase L1 (2-acylglycerophosphoethanolamine, n-C12:0) (periplasm) | 1-Acyl-sn-glycero-3-phosphoethanolamine dodecanoyl + H2O <=> H+ + Glycerophosphoethanolamine + ddca | cytosol | 3.1.1.5 | CDC67946.1 | -
rxn08806_c0: Lysophospholipase L1 (2-acylglycerophosphoethanolamine, n-C16:0) (periplasm) | 1-Acyl-sn-glycero-3-phosphoethanolamine hexadecanoyl + H2O <=> H+ + Palmitate + Glycerophosphoethanolamine | cytosol | 3.1.1.5 | CDC67946.1 | -
rxn08813_c0: Lysophospholipase L1 (2-acylglycerophosphoglycerol, n-C16:0) (periplasm) | 1-Acyl-sn-glycero-3-phosphoglycerol hexadecanoyl + H2O <=> H+ + Palmitate + Glycerophosphoglycerol | cytosol | 3.1.1.5 | CDC67946.1 | -
rxn08848_c0: Lysophospholipase L2 (2-acylglycerophosphoglycerol, n-C16:0) | 2-Acyl-sn-glycero-3-phosphoglycerol hexadecanoyl + H2O <=> H+ + Palmitate + Glycerophosphoglycerol | cytosol | 3.1.1.5 | CDC67946.1 | -
rxn08814_c0: Lysophospholipase L1 (2-acylglycerophosphoglycerol, n-C16:1) (periplasm) | 1-Acyl-sn-glycero-3-phosphoglycerol hexadec-9-enoyl + H2O <=> Glycerophosphoglycerol + H+ + hexadecenoate | cytosol | 3.1.1.5 | CDC67946.1 | -
rxn08845_c0: Lysophospholipase L2 (2-acylglycerophosphoglycerol, n-C12:0) | 2-Acyl-sn-glycero-3-phosphoglycerol dodecanoyl + H2O <=> H+ + ddca + Glycerophosphoglycerol | cytosol | 3.1.1.5 | CDC67946.1 | -
rxn08810_c0: Lysophospholipase L1 (2-acylglycerophosphoglycerol, n-C12:0) (periplasm) | 1-Acyl-sn-glycero-3-phosphoglycerol dodecanoyl + H2O <=> H+ + ddca + Glycerophosphoglycerol | cytosol | 3.1.1.5 | CDC67946.1 | -
rxn08815_c0: Lysophospholipase L1 (2-acylglycerophosphoglycerol, n-C18:0) (periplasm) | 1-Acyl-sn-glycero-3-phosphoglycerol octadecanoyl + H2O <=> H+ + ocdca + Glycerophosphoglycerol | cytosol | 3.1.1.5 | CDC67946.1 | -
rxn08850_c0: Lysophospholipase L2 (2-acylglycerophosphoglycerol, n-C18:0) | 2-Acyl-sn-glycero-3-phosphoglycerol octadecanoyl + H2O <=> H+ + ocdca + Glycerophosphoglycerol | cytosol | 3.1.1.5 | CDC67946.1 | -
rxn08812_c0: Lysophospholipase L1 (2-acylglycerophosphoglycerol, n-C14:1) (periplasm) | 1-Acyl-sn-glycero-3-phosphoglycerol tetradec-7-enoyl + H2O <=> H+ + Glycerophosphoglycerol + tetradecenoate | cytosol | 3.1.1.5 | CDC67946.1 | -
rxn08846_c0: Lysophospholipase L2 (2-acylglycerophosphoglycerol, n-C14:0) | 2-Acyl-sn-glycero-3-phosphoglycerol tetradecanoyl + H2O <=> H+ + Glycerophosphoglycerol + Myristic acid | cytosol | 3.1.1.5 | CDC67946.1 | -
rxn08851_c0: Lysophospholipase L2 (2-acylglycerophosphoglycerol, n-C18:1) | 2-Acyl-sn-glycero-3-phosphoglycerol octadec-11-enoyl + H2O <=> H+ + Glycerophosphoglycerol + octadecenoate | cytosol | 3.1.1.5 | CDC67946.1 | -
rxn08811_c0: Lysophospholipase L1 (2-acylglycerophosphoglycerol, n-C14:0) (periplasm) | 1-Acyl-sn-glycero-3-phosphoglycerol tetradecanoyl + H2O <=> H+ + Glycerophosphoglycerol + Myristic acid | cytosol | 3.1.1.5 | CDC67946.1 | -
rxn08816_c0: Lysophospholipase L1 (2-acylglycerophosphoglycerol, n-C18:1) (periplasm) | 1-Acyl-sn-glycero-3-phosphoglycerol octadec-11-enoyl + H2O <=> H+ + Glycerophosphoglycerol + octadecenoate | cytosol | 3.1.1.5 | CDC67946.1 | -
rxn08849_c0: Lysophospholipase L2 (2-acylglycerophosphoglycerol, n-C16:1) | 2-Acyl-sn-glycero-3-phosphoglycerol hexadec-9-enoyl + H2O <=> H+ + Glycerophosphoglycerol + hexadecenoate | cytosol | 3.1.1.5 | CDC67946.1 | -
rxn08842_c0: Lysophospholipase L2 (2-acylglycerophosphoethanolamine, n-C16:1) | 2-Acyl-sn-glycero-3-phosphoethanolamine hexadec-9-enoyl + H2O <=> H+ + Glycerophosphoethanolamine + hexadecenoate | cytosol | 3.1.1.5 | CDC67946.1 | -
rxn08805_c0: Lysophospholipase L1 (2-acylglycerophosphoethanolamine, n-C14:1) (periplasm) | 1-Acyl-sn-glycero-3-phosphoethanolamine tetradec-7-enoyl + H2O <=> H+ + Glycerophosphoethanolamine + tetradecenoate | cytosol | 3.1.1.5 | CDC67946.1 | -
rxn08084_c0: 1-tetradecanoyl-sn-glycerol 3-phosphate O-acyltransferase (n-C14:0) | Myristoyl-ACP + 1-tetradecanoyl-sn-glycerol 3-phosphate + H+ => ACP + 1,2-ditetradecanoyl-sn-glycerol 3-phosphate | cytosol | 2.3.1.51 | CDC74037.1 | -
rxn08307_c0: CDP-diacylglycerol synthetase (n-C14:0) | CTP + 1,2-ditetradecanoyl-sn-glycerol 3-phosphate => PPi + H+ + CDP-1,2-ditetradecanoylglycerol | cytosol | 2.7.7.41 | CDC69051.1 | -
rxn10225_c0: isohexadecanoyl-phosphatidate cytidylyltransferase | CTP + 1,2-diisohexadecanoyl-sn-glycerol 3-phosphate => CDP-1,2-diisohexadecanoylglycerol + PPi + H+ | cytosol | 2.7.7.41 | CDC69051.1 | -
rxn05377_c0: 12-methyl-3-hydroxy-tetra-decanoyl-ACP hydro-lyase | 12-methyl-3-hydroxy-tetra-decanoyl-ACP <=> 12-methyl-trans-tetra-dec-2-enoyl-ACP + H2O | cytosol | 4.2.1.0 | CDC68534.1 or CDC67981.1 | -
rxn08308_c0: CDP-diacylglycerol synthetase (n-C14:1) | 1,2-ditetradec-7-enoyl-sn-glycerol 3-phosphate + CTP => CDP-1,2-ditetradec-7-enoylglycerol + PPi + H+ | cytosol | 2.7.7.41 | CDC69051.1 | -
rxn05390_c0: 7-methyl-3-hydroxy-octanoyl-ACP hydro-lyase | 7-methyl-3-hydroxy-octanoyl-ACP <=> 7-methyl-trans-oct-2-enoyl-ACP + H2O | cytosol | 4.2.1.0 | CDC68534.1 or CDC67981.1 | -
rxn10060_c0: NAD kinase (dTTP) | TTP + NAD => dTDP + NADP + H+ | cytosol | 2.7.1.23 | CDC70866.1 | -